# Biosynthesis of unsaturated fatty acids - Enterobacter hormaechei subsp. hoffmannii ECR091
KEGG pathway eclc01040
Organism: Enterobacter hormaechei subsp. hoffmannii ECR091 (Prokaryotes > Bacteria > Enterobacteria > Enterobacter)
Genes are placed on KEGG's reference pathway by orthology. The organism may not use every step.
Class: Metabolism > Lipid metabolism

## Reactions
* Palmitoyl-CoA => Hexadecanoic acid. Palmitoyl-CoA + H2O <=> CoA + Hexadecanoic acid (R01274, EC 3.1.2.2, 3.1.2.20, 3.1.2.-). Catalysed by acyl-CoA thioesterase I: ECR091_05315; acyl-CoA thioesterase II: ECR091_05080; acyl-CoA thioesterase: ECR091_11825.
